A KEGG organism pathway
Organism: Salmonella enterica subsp. enterica serovar Paratyphi A ATCC9150 (Prokaryotes > Bacteria > Enterobacteria > Salmonella)
The steps and any description are KEGG's general ones. This genome's genes are matched to them by orthology.

## Reactions
- Succinate + Quinone => Fumarate + Hydroquinone. Quinone + Succinate <=> Hydroquinone + Fumarate (R02164, EC 1.3.5.1). Catalysed by succinate dehydrogenase flavoprotein subunit: sdhA (SPA2009); succinate dehydrogenase iron-sulfur subunit: sdhB (SPA2008); succinate dehydrogenase cytochrome b subunit: sdhC (SPA2011); succinate dehydrogenase membrane anchor subunit: sdhD (SPA2010); succinate dehydrogenase flavoprotein subunit: frdA (SPA4160); succinate dehydrogenase iron-sulfur subunit: frdB (SPA4159); succinate dehydrogenase subunit C: frdC (SPA4158); succinate dehydrogenase subunit D: frdD (SPA4157).
- Ubiquinone + NADH + H+ => Ubiquinol + NAD+. Ubiquinone + NADH + H+ + 4 H+ <=> Ubiquinol + NAD+ + 4 H+ (R11945, EC 7.1.1.2). Catalysed by NADH-quinone oxidoreductase subunit A: nuoA (SPA0536); NADH-quinone oxidoreductase subunit B: nuoB (SPA0537); NADH-quinone oxidoreductase subunit E: nuoE (SPA0539); NADH-quinone oxidoreductase subunit F: nuoF (SPA0540); NADH-quinone oxidoreductase subunit G: nuoG (SPA0541); NADH-quinone oxidoreductase subunit H: nuoH (SPA0542); NADH-quinone oxidoreductase subunit I: nuoI (SPA0543); NADH-quinone oxidoreductase subunit J: nuoJ (SPA0544); NADH-quinone oxidoreductase subunit K: nuoK (SPA0545); NADH-quinone oxidoreductase subunit L: nuoL (SPA0546); NADH-quinone oxidoreductase subunit M: nuoM (SPA0547); NADH-quinone oxidoreductase subunit N: nuoN (SPA0548); NADH-quinone oxidoreductase subunit C/D: nuoC (SPA0538).

## Other genes on the map
- ndh (SPA1640): NADH dehydrogenase [K03885; EC 1.6.5.9]
- cyoE (SPA2283): cytochrome o ubiquinol oxidase C subunit [K02257; EC 2.5.1.141]
- cyoD (SPA2282): cytochrome o ubiquinol oxidase C subunit [K02300]
- cyoC (SPA2281): cytochrome o ubiquinol oxidase subunit III [K02299]
- cyoB (SPA2280): cytochrome o ubiquinol oxidase subunit I [K02298; EC 7.1.1.3]
- cyoA (SPA2279): cytochrome o ubiquinol oxidase subunit II [K02297; EC 7.1.1.3]
- appC (SPA1081): probable third cytochrome oxidase, subunit I [K00425; EC 7.1.1.7]
- cydA (SPA2003): cytochrome d ubiquinol oxidase subunit I [K00425; EC 7.1.1.7]
- SPA2363: probable terminal oxidase subunit I [K00425; EC 7.1.1.7]
- appB (SPA1080): probable cytochrome oxidase subunit II [K00426; EC 7.1.1.7]
- cydB (SPA2002): cytochrome d ubiquinol oxidase subunit II [K00426; EC 7.1.1.7]
- SPA2362: probable terminal oxidase subunit II [K00426; EC 7.1.1.7]
- ybgT (SPA2001): putative membrane protein [K00424; EC 7.1.1.7]
- SPA1079: putative periplasmic protein [K22501; EC 7.1.1.7]
- atpA (SPA3706): ATP synthase alpha subunit [K02111; EC 7.1.2.2, 7.2.2.1]
- atpD (SPA3704): ATP synthase beta subunit [K02112; EC 7.1.2.2, 7.2.2.1]
- atpG (SPA3705): ATP synthase gamma subunit [K02115]
- atpH (SPA3707): ATP synthase delta subunit [K02113]
- atpC (SPA3703): ATP synthase epsilon subunit [K02114]
- atpB (SPA3710): ATP synthase A chain [K02108]
- atpF (SPA3708): ATP synthase subunit B [K02109]
- atpE (SPA3709): ATP synthase subunit C [K02110]
- ppa (SPA4234): inorganic pyrophosphatase [K01507; EC 3.6.1.1]
- ppk (SPA0366): polyphosphate kinase [K00937; EC 2.7.4.1]

This pathway is Oxidative phosphorylation - Salmonella enterica subsp. enterica serovar Paratyphi A ATCC9150.
KEGG pathway spt00190
Class: Metabolism > Energy metabolism

## Modules complete in this genome
- Fumarate reductase, prokaryotes (M00150)
- Cytochrome bd ubiquinol oxidase (M00153)
- NADH:quinone oxidoreductase, prokaryotes (M00144)
- Succinate dehydrogenase, prokaryotes (M00149)
- Cytochrome o ubiquinol oxidase (M00417)
- F-type ATPase, prokaryotes and chloroplasts (M00157)
